A KEGG organism pathway
Organism: Marinobacter sp. Arc7-DN-1 (Prokaryotes > Bacteria > other Gammaproteobacteria > Marinobacter)
Genes are placed on KEGG's reference pathway by orthology. The organism may not use every step.

[Reaction sequence 1]
1. D-Erythrose 4-phosphate <=> 4-Phospho-D-erythronate. D-Erythrose 4-phosphate + NAD+ + H2O <=> 4-Phospho-D-erythronate + NADH + H+ (R01825, EC 1.2.1.72). Catalysed by D-erythrose 4-phosphate dehydrogenase: gap (D0851_07910).
2. 4-Phospho-D-erythronate <=> 2-Oxo-3-hydroxy-4-phosphobutanoate. 4-Phospho-D-erythronate + NAD+ <=> 2-Oxo-3-hydroxy-4-phosphobutanoate + NADH + H+ (R04210, EC 1.1.1.290). Catalysed by erythronate-4-phosphate dehydrogenase: pdxB (D0851_03775).
3. 2-Oxo-3-hydroxy-4-phosphobutanoate <=> O-Phospho-4-hydroxy-L-threonine. O-Phospho-4-hydroxy-L-threonine + 2-Oxoglutarate <=> 2-Oxo-3-hydroxy-4-phosphobutanoate + L-Glutamate (R05085, EC 2.6.1.52). Catalysed by phosphoserine aminotransferase: D0851_00245, D0851_08195.
4. O-Phospho-4-hydroxy-L-threonine => 2-Amino-3-oxo-4-phosphonooxybutyrate. O-Phospho-4-hydroxy-L-threonine + NAD+ <=> 2-Amino-3-oxo-4-phosphonooxybutyrate + NADH + H+ (R05681, EC 1.1.1.262). Catalysed by 4-hydroxythreonine-4-phosphate dehydrogenase: pdxA (D0851_10405).
5. 2-Amino-3-oxo-4-phosphonooxybutyrate => 3-Amino-2-oxopropyl phosphate. 2-Amino-3-oxo-4-phosphonooxybutyrate <=> 3-Amino-2-oxopropyl phosphate + CO2 (R07406, EC 1.1.1.262). Catalysed by 4-hydroxythreonine-4-phosphate dehydrogenase: pdxA.
6. 3-Amino-2-oxopropyl phosphate => Pyridoxine phosphate. 3-Amino-2-oxopropyl phosphate + 1-Deoxy-D-xylulose 5-phosphate <=> Pyridoxine phosphate + Orthophosphate + 2 H2O (R05838, EC 2.6.99.2). Catalysed by pyridoxine 5-phosphate synthase: D0851_17700.
7. Pyridoxine phosphate => Pyridoxal phosphate. Pyridoxine phosphate + Oxygen <=> Hydrogen peroxide + Pyridoxal phosphate (R00278, EC 1.4.3.5). Catalysed by pyridoxamine 5'-phosphate oxidase: pdxH (D0851_11630).

[Further reactions]
O-Phospho-4-hydroxy-L-threonine => 4-Hydroxy-L-threonine. O-Phospho-4-hydroxy-L-threonine + H2O <=> 4-Hydroxy-L-threonine + Orthophosphate (R05086, EC 4.2.3.1). Catalysed by threonine synthase: D0851_17590.
Pyridoxine <=> Pyridoxal. Pyridoxine + Oxygen <=> Pyridoxal + Hydrogen peroxide (R01711, EC 1.4.3.5). Catalysed by pyridoxamine 5'-phosphate oxidase: pdxH.
Pyridoxamine phosphate => Pyridoxal phosphate. Pyridoxamine phosphate + H2O + Oxygen <=> Pyridoxal phosphate + Ammonia + Hydrogen peroxide (R00277, EC 1.4.3.5). Catalysed by pyridoxamine 5'-phosphate oxidase: pdxH.
Pyridoxamine <=> Pyridoxal. Pyridoxamine + H2O + Oxygen <=> Pyridoxal + Ammonia + Hydrogen peroxide (R01710, EC 1.4.3.5). Catalysed by pyridoxamine 5'-phosphate oxidase: pdxH.

This pathway is Vitamin B6 metabolism - Marinobacter sp. Arc7-DN-1.
KEGG pathway mara00750
Class: Metabolism > Metabolism of cofactors and vitamins

[Modules complete in this genome]
Pyridoxal phosphate biosynthesis, erythrose-4P => pyridoxal-P (M00124)
